Biosynthesis of secondary metabolites - Streptomyces xanthii (part 1 of 3)
KEGG pathway sxn01110
Organism: Streptomyces xanthii (Prokaryotes > Bacteria > Actinomycetota > Streptomyces)
Projected from a reference pathway through KEGG orthologs, so not all of it need apply to this organism.
Class: Pathway map

[Valine/isoleucine biosynthesis, pyruvate => valine / 2-oxobutanoate => isoleucine (module M00019, complete in this genome)]
1) Pyruvate <=> (S)-2-Acetolactate. (S)-2-Acetolactate + CO2 <=> 2 Pyruvate (R00226, EC 2.2.1.6). Catalysed by acetolactate synthase I/II/III large subunit: IAG42_05235, IAG42_10255, IAG42_22790, IAG42_28740; acetolactate synthase I/III small subunit: ilvN (IAG42_10250).
2) (S)-2-Acetolactate <=> 3-Hydroxy-3-methyl-2-oxobutanoic acid (R05071, EC 1.1.1.86). Catalysed by ketol-acid reductoisomerase: ilvC (IAG42_10245).
3) 3-Hydroxy-3-methyl-2-oxobutanoic acid <=> (R)-2,3-Dihydroxy-3-methylbutanoate. (R)-2,3-Dihydroxy-3-methylbutanoate + NADP+ <=> 3-Hydroxy-3-methyl-2-oxobutanoic acid + NADPH + H+ (R04440, EC 1.1.1.86). Catalysed by ketol-acid reductoisomerase: ilvC.
Alternative to steps 2-3: (S)-2-Acetolactate => (R)-2,3-Dihydroxy-3-methylbutanoate. (R)-2,3-Dihydroxy-3-methylbutanoate + NADP+ <=> (S)-2-Acetolactate + NADPH + H+ (R04439, EC 1.1.1.86). Catalysed by ketol-acid reductoisomerase: ilvC.
4) (R)-2,3-Dihydroxy-3-methylbutanoate <=> 3-Methyl-2-oxobutanoic acid. (R)-2,3-Dihydroxy-3-methylbutanoate <=> 3-Methyl-2-oxobutanoic acid + H2O (R04441, EC 4.2.1.9). Catalysed by dihydroxy-acid dehydratase: ilvD (IAG42_19875).
5) 3-Methyl-2-oxobutanoic acid <=> L-Valine. L-Valine + 2-Oxoglutarate <=> 3-Methyl-2-oxobutanoic acid + L-Glutamate (R01214, EC 2.6.1.42). Catalysed by branched-chain amino acid aminotransferase: IAG42_10155, IAG42_29390.
6) New starting compound: 2-Oxobutanoate <=> (S)-2-Aceto-2-hydroxybutanoate. Pyruvate + 2-Oxobutanoate <=> (S)-2-Aceto-2-hydroxybutanoate + CO2 (R08648, EC 2.2.1.6). Catalysed by acetolactate synthase I/II/III large subunit: IAG42_05235, IAG42_10255, IAG42_22790, IAG42_28740; acetolactate synthase I/III small subunit: ilvN.
7) (S)-2-Aceto-2-hydroxybutanoate <=> (R)-3-Hydroxy-3-methyl-2-oxopentanoate (R05069, EC 1.1.1.86). Catalysed by ketol-acid reductoisomerase: ilvC.
8) (R)-3-Hydroxy-3-methyl-2-oxopentanoate <=> (R)-2,3-Dihydroxy-3-methylpentanoate. (R)-2,3-Dihydroxy-3-methylpentanoate + NADP+ <=> (R)-3-Hydroxy-3-methyl-2-oxopentanoate + NADPH + H+ (R05068, EC 1.1.1.86). Catalysed by ketol-acid reductoisomerase: ilvC.
9) (R)-2,3-Dihydroxy-3-methylpentanoate <=> (S)-3-Methyl-2-oxopentanoic acid. (R)-2,3-Dihydroxy-3-methylpentanoate <=> (S)-3-Methyl-2-oxopentanoic acid + H2O (R05070, EC 4.2.1.9). Catalysed by dihydroxy-acid dehydratase: ilvD.
10) (S)-3-Methyl-2-oxopentanoic acid <=> L-Isoleucine. L-Isoleucine + 2-Oxoglutarate <=> (S)-3-Methyl-2-oxopentanoic acid + L-Glutamate (R02199, EC 2.6.1.42). Catalysed by branched-chain amino acid aminotransferase: IAG42_10155, IAG42_29390.

[Histidine biosynthesis, PRPP => histidine (module M00026, complete in this genome)]
1) 5-Phospho-alpha-D-ribose 1-diphosphate <=> 1-(5-Phospho-D-ribosyl)-ATP. 1-(5-Phospho-D-ribosyl)-ATP + Diphosphate <=> ATP + 5-Phospho-alpha-D-ribose 1-diphosphate (R01071, EC 2.4.2.17). Catalysed by ATP phosphoribosyltransferase: IAG42_29890.
2) 1-(5-Phospho-D-ribosyl)-ATP <=> Phosphoribosyl-AMP. 1-(5-Phospho-D-ribosyl)-ATP + H2O <=> Phosphoribosyl-AMP + Diphosphate (R04035, EC 3.6.1.31). Catalysed by phosphoribosyl-ATP pyrophosphohydrolase: IAG42_29885.
3) Phosphoribosyl-AMP <=> 5-(5-Phospho-D-ribosylaminoformimino)-1-(5-phosphoribosyl)-imidazole-4-carboxamide. Phosphoribosyl-AMP + H2O <=> 5-(5-Phospho-D-ribosylaminoformimino)-1-(5-phosphoribosyl)-imidazole-4-carboxamide (R04037, EC 3.5.4.19). Catalysed by phosphoribosyl-AMP cyclohydrolase: hisI (IAG42_26425).
4) 5-(5-Phospho-D-ribosylaminoformimino)-1-(5-phosphoribosyl)-imidazole-4-carboxamide <=> N-(5'-Phospho-D-1'-ribulosylformimino)-5-amino-1-(5''-phospho-D-ribosyl)-4-imidazolecarboxamide (R04640, EC 5.3.1.16). Catalysed by phosphoribosyl isomerase A: priA (IAG42_26395).
5) N-(5'-Phospho-D-1'-ribulosylformimino)-5-amino-1-(5''-phospho-D-ribosyl)-4-imidazolecarboxamide <=> D-erythro-1-(Imidazol-4-yl)glycerol 3-phosphate. N-(5'-Phospho-D-1'-ribulosylformimino)-5-amino-1-(5''-phospho-D-ribosyl)-4-imidazolecarboxamide + L-Glutamine <=> D-erythro-1-(Imidazol-4-yl)glycerol 3-phosphate + 1-(5'-Phosphoribosyl)-5-amino-4-imidazolecarboxamide + L-Glutamate (R04558, EC 4.3.2.10). Catalysed by imidazole glycerol-phosphate synthase subunit HisF: hisF (IAG42_26405); imidazole glycerol-phosphate synthase subunit HisH: hisH (IAG42_26390).
6) D-erythro-1-(Imidazol-4-yl)glycerol 3-phosphate <=> 3-(Imidazol-4-yl)-2-oxopropyl phosphate. D-erythro-1-(Imidazol-4-yl)glycerol 3-phosphate <=> 3-(Imidazol-4-yl)-2-oxopropyl phosphate + H2O (R03457, EC 4.2.1.19). Catalysed by imidazoleglycerol-phosphate dehydratase: hisB (IAG42_26380).
7) 3-(Imidazol-4-yl)-2-oxopropyl phosphate <=> L-Histidinol phosphate. L-Histidinol phosphate + 2-Oxoglutarate <=> 3-(Imidazol-4-yl)-2-oxopropyl phosphate + L-Glutamate (R03243, EC 2.6.1.9). Catalysed by histidinol-phosphate aminotransferase: hisC (IAG42_17530), IAG42_26375, IAG42_27525.
8) L-Histidinol phosphate <=> L-Histidinol. L-Histidinol phosphate + H2O <=> L-Histidinol + Orthophosphate (R03013, EC 3.1.3.15). Catalysed by histidinol-phosphatase: hisN (IAG42_11710).
9) L-Histidinol <=> L-Histidinal. L-Histidinol + NAD+ <=> L-Histidinal + NADH + H+ (R03012, EC 1.1.1.23). Catalysed by histidinol dehydrogenase: hisD (IAG42_26370).
10) L-Histidinal <=> L-Histidine. L-Histidinal + H2O + NAD+ <=> L-Histidine + NADH + H+ (R01163, EC 1.1.1.23). Catalysed by histidinol dehydrogenase: hisD.

[Type II polyketide backbone biosynthesis, acyl-CoA + malonyl-CoA => polyketide (module M00778, complete in this genome)]
1) Malonyl-CoA <=> 3,5,7,9,11,13,15-Heptaoxo-hexadecanoyl-[acp]. 8 Malonyl-CoA + Acyl-carrier protein <=> 3,5,7,9,11,13,15-Heptaoxo-hexadecanoyl-[acp] + 8 CO2 + 8 CoA (R09258, EC 2.3.1.-). Catalysed by minimal PKS ketosynthase (KS/KS alpha): IAG42_35940, IAG42_36715; minimal PKS chain-length factor (CLF/KS beta): IAG42_35945, IAG42_36720; minimal PKS acyl carrier protein: IAG42_35935, IAG42_36725.
2) 3,5,7,9,11,13,15-Heptaoxo-hexadecanoyl-[acp] <=> 7,9,12-Octaketide intermediate 1 (R09259). Catalysed by minimal PKS ketosynthase (KS/KS alpha): IAG42_35940, IAG42_36715; minimal PKS chain-length factor (CLF/KS beta): IAG42_35945, IAG42_36720; minimal PKS acyl carrier protein: IAG42_35935, IAG42_36725.
3) 7,9,12-Octaketide intermediate 1 <=> 7,9,12-Octaketide intermediate 2. 7,9,12-Octaketide intermediate 1 + NADPH + H+ <=> 7,9,12-Octaketide intermediate 2 + NADP+ (R09262, EC 1.1.1.-). Catalysed by ketoreductase: IAG42_35975, fabG (IAG42_36835).
4) 7,9,12-Octaketide intermediate 2 <=> 7,9,12-Octaketide intermediate 3. 7,9,12-Octaketide intermediate 2 <=> 7,9,12-Octaketide intermediate 3 + 2 H2O (R09265, EC 4.2.1.-). Catalysed by aromatase: IAG42_36000, IAG42_36435.
5) 7,9,12-Octaketide intermediate 3 <=> Octaketide bicyclic intermediate. 7,9,12-Octaketide intermediate 3 <=> Octaketide bicyclic intermediate + H2O (R09305, EC 4.-.-.-). Catalysed by cyclase: IAG42_35960.
6) From the substrate of step 1: Malonamoyl-[acyl-carrier protein] + Malonyl-CoA <=> 18-Carbamoyl-3,5,7,9,11,13,15,17-octaoxooctadecanoyl-[acp]. Malonamoyl-[acyl-carrier protein] + 8 Malonyl-CoA <=> 18-Carbamoyl-3,5,7,9,11,13,15,17-octaoxooctadecanoyl-[acp] + 8 CO2 + 8 CoA (R11516, EC 2.3.1.260). Catalysed by minimal PKS ketosynthase (KS/KS alpha): IAG42_35940, IAG42_36715; minimal PKS chain-length factor (CLF/KS beta): IAG42_35945, IAG42_36720; minimal PKS acyl carrier protein: IAG42_35935, IAG42_36725.
7) 18-Carbamoyl-3,5,7,9,11,13,15,17-octaoxooctadecanoyl-[acp] <=> C-9 Reduced nonaketamide. 18-Carbamoyl-3,5,7,9,11,13,15,17-octaoxooctadecanoyl-[acp] + NADPH + H+ <=> C-9 Reduced nonaketamide + NADP+ (R06642, EC 1.1.1.-). Catalysed by ketoreductase: IAG42_35975, fabG.
8) C-9 Reduced nonaketamide <=> Nonaketamide monocyclic intermediate. Reaction R09187. No gene is listed for this step.
9) Nonaketamide monocyclic intermediate <=> Nonaketamide tricyclic intermediate. Reaction R09188. No gene is listed for this step.
10) From the substrate of step 6: Malonyl-CoA <=> 3,5,7,9,11,13,15,17,19-Nonaoxo-eicosanoyl-[acp]. 10 Malonyl-CoA + Acyl-carrier protein <=> 3,5,7,9,11,13,15,17,19-Nonaoxo-eicosanoyl-[acp] + 10 CO2 + 10 CoA (R06643, EC 2.3.1.235, 2.3.1.-). Catalysed by minimal PKS ketosynthase (KS/KS alpha): IAG42_35940, IAG42_36715; minimal PKS chain-length factor (CLF/KS beta): IAG42_35945, IAG42_36720; minimal PKS acyl carrier protein: IAG42_35935, IAG42_36725.
11) 3,5,7,9,11,13,15,17,19-Nonaoxo-eicosanoyl-[acp] => 7,9,12-Decaketide intermediate 1. Reaction R09260. No gene is listed for this step.
12) 7,9,12-Decaketide intermediate 1 <=> 7,9,12-Decaketide intermediate 2. 7,9,12-Decaketide intermediate 1 + NADPH + H+ <=> 7,9,12-Decaketide intermediate 2 + NADP+ (R09263, EC 1.1.1.-). Catalysed by ketoreductase: IAG42_35975, fabG.
13) 7,9,12-Decaketide intermediate 2 <=> 7,9,12-Decaketide intermediate 3. Reaction R09266. No gene is listed for this step.
14) 7,9,12-Decaketide intermediate 3 <=> Deoxynogalonate. Reaction R09325. No gene is listed for this step.
15) From the product of step 10: 3,5,7,9,11,13,15,17,19-Nonaoxo-eicosanoyl-[acp] <=> 7,12-Decaketide intermediate 1. 3,5,7,9,11,13,15,17,19-Nonaoxo-eicosanoyl-[acp] <=> 7,12-Decaketide intermediate 1 + H2O (R09268, EC 4.2.1.-). Catalysed by C7-C12 aromatase (ARO/CYC): IAG42_36050, IAG42_36830.
16) 7,12-Decaketide intermediate 1 <=> Decaketide tricyclic intermediate. Reaction R09350. No gene is listed for this step.
17) From the product of step 10: 3,5,7,9,11,13,15,17,19-Nonaoxo-eicosanoyl-[acp] <=> 9,14-Decaketide intermediate 1. Reaction R09269. No gene is listed for this step.

[C5 isoprenoid biosynthesis, non-mevalonate pathway (module M00096, complete in this genome)]
1) D-Glyceraldehyde 3-phosphate + Pyruvate <=> 1-Deoxy-D-xylulose 5-phosphate. Pyruvate + D-Glyceraldehyde 3-phosphate <=> 1-Deoxy-D-xylulose 5-phosphate + CO2 (R05636, EC 2.2.1.7). Catalysed by 1-deoxy-D-xylulose-5-phosphate synthase: IAG42_05295, IAG42_08085, IAG42_22425.
2) 1-Deoxy-D-xylulose 5-phosphate <=> 2-C-Methyl-D-erythritol 4-phosphate. 2-C-Methyl-D-erythritol 4-phosphate + NADP+ <=> 1-Deoxy-D-xylulose 5-phosphate + NADPH + H+ (R05688, EC 1.1.1.267). Catalysed by 1-deoxy-D-xylulose-5-phosphate reductoisomerase: IAG42_09300.
3) 2-C-Methyl-D-erythritol 4-phosphate <=> 4-(Cytidine 5'-diphospho)-2-C-methyl-D-erythritol. 2-C-Methyl-D-erythritol 4-phosphate + CTP <=> 4-(Cytidine 5'-diphospho)-2-C-methyl-D-erythritol + Diphosphate (R05633, EC 2.7.7.60). Catalysed by 2-C-methyl-D-erythritol 4-phosphate cytidylyltransferase: IAG42_16150.
4) 4-(Cytidine 5'-diphospho)-2-C-methyl-D-erythritol <=> 2-Phospho-4-(cytidine 5'-diphospho)-2-C-methyl-D-erythritol. 4-(Cytidine 5'-diphospho)-2-C-methyl-D-erythritol + ATP <=> 2-Phospho-4-(cytidine 5'-diphospho)-2-C-methyl-D-erythritol + ADP (R05634, EC 2.7.1.148). Catalysed by 4-diphosphocytidyl-2-C-methyl-D-erythritol kinase: IAG42_20575.
5) 2-Phospho-4-(cytidine 5'-diphospho)-2-C-methyl-D-erythritol <=> 2-C-Methyl-D-erythritol 2,4-cyclodiphosphate. 2-Phospho-4-(cytidine 5'-diphospho)-2-C-methyl-D-erythritol <=> 2-C-Methyl-D-erythritol 2,4-cyclodiphosphate + CMP (R05637, EC 4.6.1.12). Catalysed by 2-C-methyl-D-erythritol 2,4-cyclodiphosphate synthase: IAG42_16145.
6) 2-C-Methyl-D-erythritol 2,4-cyclodiphosphate <=> 1-Hydroxy-2-methyl-2-butenyl 4-diphosphate. 2-C-Methyl-D-erythritol 2,4-cyclodiphosphate + 2 Reduced ferredoxin <=> 1-Hydroxy-2-methyl-2-butenyl 4-diphosphate + H2O + 2 Oxidized ferredoxin (R08689, EC 1.17.7.1). Catalysed by (E)-4-hydroxy-3-methylbut-2-enyl-diphosphate synthase: ispG (IAG42_05300), ispG (IAG42_09290). Alternatively: 1-Hydroxy-2-methyl-2-butenyl 4-diphosphate + H2O + Oxidized flavodoxin <=> 2-C-Methyl-D-erythritol 2,4-cyclodiphosphate + Reduced flavodoxin (R10859, EC 1.17.7.3). Catalysed by (E)-4-hydroxy-3-methylbut-2-enyl-diphosphate synthase: ispG.
7) 1-Hydroxy-2-methyl-2-butenyl 4-diphosphate <=> Isopentenyl diphosphate. 1-Hydroxy-2-methyl-2-butenyl 4-diphosphate + 2 Reduced ferredoxin + 2 H+ <=> Isopentenyl diphosphate + 2 Oxidized ferredoxin + H2O (R05884, EC 1.17.7.4). Catalysed by 4-hydroxy-3-methylbut-2-en-1-yl diphosphate reductase: IAG42_12475.
8) Isopentenyl diphosphate <=> Dimethylallyl diphosphate (R01123, EC 5.3.3.2). Catalysed by isopentenyl-diphosphate Delta-isomerase: idi (IAG42_05395).

[Nogalavinone/aklavinone biosynthesis, deoxynogalonate/deoxyaklanonate => nogalavinone/aklavinone (module M00781, complete in this genome)]
1) Deoxynogalonate <=> Nogalonate. Deoxynogalonate + Oxygen <=> Nogalonate + H2O (R09327, EC 1.13.12.22). Catalysed by deoxynogalonate / 12-deoxyaklanonic acid monooxygenase: IAG42_36425, IAG42_36735.
2) Nogalonate <=> Methyl nogalonate. Nogalonate + S-Adenosyl-L-methionine <=> Methyl nogalonate + S-Adenosyl-L-homocysteine (R06675, EC 2.1.1.-). Catalysed by O-methyltransferase / aklanonic acid methyltransferase: IAG42_36855.
3) Methyl nogalonate <=> Nogalaviketone (R09328, EC 5.5.1.26). Catalysed by nogalonic acid methyl ester cyclase / aklanonic acid methyl ester cyclase: IAG42_36860.
4) Nogalaviketone <=> Nogalavinone. Nogalaviketone + NADPH + H+ <=> Nogalavinone + NADP+ (R09329, EC 1.1.1.-). Catalysed by nogalaviketone/aklaviketone reductase: IAG42_36850.
5) New starting compound: 12-Deoxyaklanonic acid <=> Aklanonate. 12-Deoxyaklanonic acid + Oxygen <=> Aklanonate + H2O (R06679, EC 1.13.12.-). Catalysed by deoxynogalonate / 12-deoxyaklanonic acid monooxygenase: IAG42_36425, IAG42_36735.
6) Aklanonate <=> Methyl aklanonate. Aklanonate + S-Adenosyl-L-methionine <=> Methyl aklanonate + S-Adenosyl-L-homocysteine (R06680, EC 2.1.1.288). Catalysed by O-methyltransferase / aklanonic acid methyltransferase: IAG42_36855.
7) Methyl aklanonate <=> Aklaviketone (R06681, EC 5.5.1.23). Catalysed by nogalonic acid methyl ester cyclase / aklanonic acid methyl ester cyclase: IAG42_36860.
8) Aklaviketone <=> Aklavinone. Aklaviketone + NADPH + H+ <=> Aklavinone + NADP+ (R06682, EC 1.1.1.362). Catalysed by nogalaviketone/aklaviketone reductase: IAG42_36850.

[Siroheme biosynthesis, glutamyl-tRNA => siroheme (module M00846, complete in this genome)]
1) L-Glutamyl-tRNA(Glu) <=> (S)-4-Amino-5-oxopentanoate. L-Glutamyl-tRNA(Glu) + NADPH + H+ <=> (S)-4-Amino-5-oxopentanoate + tRNA(Glu) + NADP+ (R04109, EC 1.2.1.70). Catalysed by glutamyl-tRNA reductase: IAG42_19980.
2) (S)-4-Amino-5-oxopentanoate <=> 5-Aminolevulinate. 5-Aminolevulinate <=> (S)-4-Amino-5-oxopentanoate (R02272, EC 5.4.3.8). Catalysed by glutamate-1-semialdehyde 2,1-aminomutase: IAG42_07210, hemL (IAG42_15015).
3) 5-Aminolevulinate <=> Porphobilinogen. 2 5-Aminolevulinate <=> Porphobilinogen + 2 H2O (R00036, EC 4.2.1.24). Catalysed by porphobilinogen synthase: hemB (IAG42_19995).
4) Porphobilinogen <=> Hydroxymethylbilane. 4 Porphobilinogen + H2O <=> Hydroxymethylbilane + 4 Ammonia (R00084, EC 2.5.1.61). Catalysed by hydroxymethylbilane synthase: hemC (IAG42_19985).
5) Hydroxymethylbilane <=> Uroporphyrinogen III. Hydroxymethylbilane <=> Uroporphyrinogen III + H2O (R03165, EC 4.2.1.75). Catalysed by uroporphyrinogen-III synthase: IAG42_21615; uroporphyrinogen III methyltransferase / synthase: IAG42_19990.
6) Uroporphyrinogen III <=> Precorrin 2. 2 S-Adenosyl-L-methionine + Uroporphyrinogen III <=> 2 S-Adenosyl-L-homocysteine + Precorrin 2 (R03194, EC 2.1.1.107). Catalysed by uroporphyrin-III C-methyltransferase / precorrin-2 dehydrogenase / sirohydrochlorin ferrochelatase: cobA (IAG42_29330); uroporphyrinogen III methyltransferase / synthase: IAG42_19990.
7) Precorrin 2 <=> Sirohydrochlorin. Precorrin 2 + NAD+ <=> Sirohydrochlorin + NADH + H+ (R03947, EC 1.3.1.76). Catalysed by uroporphyrin-III C-methyltransferase / precorrin-2 dehydrogenase / sirohydrochlorin ferrochelatase: cobA.
8) Sirohydrochlorin <=> Siroheme. Siroheme + 2 H+ <=> Fe2+ + Sirohydrochlorin (R02864, EC 4.99.1.4). Catalysed by uroporphyrin-III C-methyltransferase / precorrin-2 dehydrogenase / sirohydrochlorin ferrochelatase: cobA.

[Threonine biosynthesis, aspartate => homoserine => threonine (module M00018, complete in this genome)]
1) L-Aspartate <=> 4-Phospho-L-aspartate. ATP + L-Aspartate <=> ADP + 4-Phospho-L-aspartate (R00480, EC 2.7.2.4). Catalysed by aspartate kinase: IAG42_18950, IAG42_37080.
2) 4-Phospho-L-aspartate <=> L-Aspartate 4-semialdehyde. L-Aspartate 4-semialdehyde + Orthophosphate + NADP+ <=> 4-Phospho-L-aspartate + NADPH + H+ (R02291, EC 1.2.1.11). Catalysed by aspartate-semialdehyde dehydrogenase: IAG42_18955, IAG42_23440, IAG42_37085.
3) L-Aspartate 4-semialdehyde <=> L-Homoserine. L-Homoserine + NAD+ <=> L-Aspartate 4-semialdehyde + NADH + H+ (R01773, EC 1.1.1.3). Catalysed by homoserine dehydrogenase: IAG42_11140. Alternatively: L-Homoserine + NADP+ <=> L-Aspartate 4-semialdehyde + NADPH + H+ (R01775, EC 1.1.1.3). Catalysed by homoserine dehydrogenase: IAG42_11140.
4) L-Homoserine <=> O-Phospho-L-homoserine. ATP + L-Homoserine <=> ADP + O-Phospho-L-homoserine (R01771, EC 2.7.1.39). Catalysed by homoserine kinase: IAG42_11130.
5) O-Phospho-L-homoserine <=> L-Threonine. O-Phospho-L-homoserine + H2O <=> L-Threonine + Orthophosphate (R01466, EC 4.2.3.1). Catalysed by threonine synthase: IAG42_11135, IAG42_12305, IAG42_15935.

[Ornithine-ammonia cycle (module M00978, complete in this genome)]
1) Ammonia <=> L-Glutamine. ATP + L-Glutamate + Ammonia <=> ADP + Orthophosphate + L-Glutamine (R00253, EC 6.3.1.2). Catalysed by glutamine synthetase: IAG42_25455, IAG42_25590, glnA (IAG42_25620), IAG42_29045.
2) L-Glutamine <=> Carbamoyl phosphate. 2 ATP + L-Glutamine + HCO3- + H2O <=> 2 ADP + Orthophosphate + L-Glutamate + Carbamoyl phosphate (R00575, EC 6.3.5.5). Catalysed by carbamoyl-phosphate synthase large subunit: carB (IAG42_29710); carbamoyl-phosphate synthase small subunit: carA (IAG42_29705).
3) Carbamoyl phosphate <=> L-Citrulline. Carbamoyl phosphate + L-Ornithine <=> Orthophosphate + L-Citrulline (R01398, EC 2.1.3.3). Catalysed by ornithine carbamoyltransferase: argF (IAG42_08215).
4) L-Citrulline <=> N-(L-Arginino)succinate. ATP + L-Citrulline + L-Aspartate <=> AMP + Diphosphate + N-(L-Arginino)succinate (R01954, EC 6.3.4.5). Catalysed by argininosuccinate synthase: argG (IAG42_12260), IAG42_17875.
5) N-(L-Arginino)succinate <=> L-Arginine. N-(L-Arginino)succinate <=> Fumarate + L-Arginine (R01086, EC 4.3.2.1). Catalysed by argininosuccinate lyase: argH (IAG42_29230).
6) L-Arginine <=> CO2 + Ammonia. L-Arginine + 2 H2O <=> L-Ornithine + CO2 + 2 Ammonia (R13308, EC 3.5.3.27). Catalysed by arginine dihydrolase: IAG42_03070.

[Pantothenate biosynthesis, valine/L-aspartate => pantothenate (module M00119, complete in this genome)]
1) L-Valine <=> 3-Methyl-2-oxobutanoic acid. Reaction R01214 (IAG42_10155, IAG42_29390), as in step 5 of module M00019.
2) 3-Methyl-2-oxobutanoic acid <=> 2-Dehydropantoate. 5,10-Methylenetetrahydrofolate + 3-Methyl-2-oxobutanoic acid + H2O <=> Tetrahydrofolate + 2-Dehydropantoate (R01226, EC 2.1.2.11). Catalysed by 3-methyl-2-oxobutanoate hydroxymethyltransferase: panB (IAG42_25375).
3) 2-Dehydropantoate <=> (R)-Pantoate. (R)-Pantoate + NADP+ <=> 2-Dehydropantoate + NADPH + H+ (R02472, EC 1.1.1.169). Catalysed by 2-dehydropantoate 2-reductase: IAG42_06030, IAG42_07770.
4) New starting compound: L-Aspartate <=> beta-Alanine. L-Aspartate <=> beta-Alanine + CO2 (R00489, EC 4.1.1.11, 4.1.1.15). Catalysed by aspartate 1-decarboxylase: IAG42_04500; glutamate decarboxylase: IAG42_19535.
5) (R)-Pantoate + beta-Alanine <=> Pantothenate. ATP + (R)-Pantoate + beta-Alanine <=> AMP + Diphosphate + Pantothenate (R02473, EC 6.3.2.1). Catalysed by pantoate--beta-alanine ligase: IAG42_19710.

[Leucine biosynthesis, 2-oxoisovalerate => 2-oxoisocaproate (module M00432, complete in this genome)]
1) 3-Methyl-2-oxobutanoic acid + Acetyl-CoA <=> alpha-Isopropylmalate. alpha-Isopropylmalate + CoA <=> Acetyl-CoA + 3-Methyl-2-oxobutanoic acid + H2O (R01213, EC 2.3.3.13). Catalysed by 2-isopropylmalate synthase: IAG42_10090, leuA (IAG42_24055).
2) alpha-Isopropylmalate <=> (2R,3S)-3-Isopropylmalate. alpha-Isopropylmalate <=> 2-Isopropylmaleate + H2O (R03968, EC 4.2.1.33). Catalysed by 3-isopropylmalate/(R)-2-methylmalate dehydratase large subunit: leuC (IAG42_09875); 3-isopropylmalate/(R)-2-methylmalate dehydratase small subunit: leuD (IAG42_09870). Then: (2R,3S)-3-Isopropylmalate <=> 2-Isopropylmaleate + H2O (R04001, EC 4.2.1.33). Catalysed by 3-isopropylmalate/(R)-2-methylmalate dehydratase large subunit: leuC; 3-isopropylmalate/(R)-2-methylmalate dehydratase small subunit: leuD.
3) (2R,3S)-3-Isopropylmalate => 4-Methyl-2-oxopentanoate. (2R,3S)-3-Isopropylmalate + NAD+ <=> (2S)-2-Isopropyl-3-oxosuccinate + NADH + H+ (R04426, EC 1.1.1.85). Catalysed by 3-isopropylmalate dehydrogenase: IAG42_10160. Then: 4-Methyl-2-oxopentanoate + CO2 <=> (2S)-2-Isopropyl-3-oxosuccinate (R01652). Non-enzymatic.

[dTDP-L-Rha biosynthesis, Glc-1P => dTDP-L-Rha (module M00793, complete in this genome)]
1) D-Glucose 1-phosphate <=> dTDP-glucose. dTTP + D-Glucose 1-phosphate <=> Diphosphate + dTDP-glucose (R02328, EC 2.7.7.24). Catalysed by glucose-1-phosphate thymidylyltransferase: rfbA (IAG42_36070).
2) dTDP-glucose <=> dTDP-4-oxo-6-deoxy-D-glucose. dTDP-glucose <=> dTDP-4-oxo-6-deoxy-D-glucose + H2O (R06513, EC 4.2.1.46). Catalysed by dTDP-glucose 4,6-dehydratase: IAG42_32645, rfbB (IAG42_36065).
3) dTDP-4-oxo-6-deoxy-D-glucose <=> dTDP-4-dehydro-beta-L-rhamnose (R06514, EC 5.1.3.13). Catalysed by dTDP-4-dehydrorhamnose 3,5-epimerase: IAG42_07205.
4) dTDP-4-dehydro-beta-L-rhamnose <=> dTDP-L-rhamnose. dTDP-L-rhamnose + NADP+ <=> dTDP-4-dehydro-beta-L-rhamnose + NADPH + H+ (R02777, EC 1.1.1.133). Catalysed by dTDP-4-dehydrorhamnose reductase: rfbD (IAG42_35910).

[C10-C20 isoprenoid biosynthesis, bacteria (module M00364, complete in this genome)]
1) Dimethylallyl diphosphate + Isopentenyl diphosphate <=> Geranyl diphosphate. Dimethylallyl diphosphate + Isopentenyl diphosphate <=> Diphosphate + Geranyl diphosphate (R01658, EC 2.5.1.1). Catalysed by geranylgeranyl diphosphate synthase, type I: IAG42_05320, IAG42_11505, IAG42_20240.
2) Geranyl diphosphate + Isopentenyl diphosphate <=> trans,trans-Farnesyl diphosphate. Geranyl diphosphate + Isopentenyl diphosphate <=> Diphosphate + trans,trans-Farnesyl diphosphate (R02003, EC 2.5.1.10). Catalysed by geranylgeranyl diphosphate synthase, type I: IAG42_05320, IAG42_11505, IAG42_20240.
3) trans,trans-Farnesyl diphosphate + Isopentenyl diphosphate <=> Geranylgeranyl diphosphate. trans,trans-Farnesyl diphosphate + Isopentenyl diphosphate <=> Diphosphate + Geranylgeranyl diphosphate (R02061, EC 2.5.1.29). Catalysed by geranylgeranyl diphosphate synthase, type I: IAG42_05320, IAG42_11505, IAG42_20240.

[Heme biosynthesis, plants and bacteria, glutamate => heme (module M00121, partly present)]
1) L-Glutamate <=> L-Glutamyl-tRNA(Glu). tRNA(Glu) + L-Glutamate + ATP <=> L-Glutamyl-tRNA(Glu) + Diphosphate + AMP (R05578, EC 6.1.1.17). Catalysed by glutamyl-tRNA synthetase: IAG42_09915.
2) L-Glutamyl-tRNA(Glu) <=> (S)-4-Amino-5-oxopentanoate. Reaction R04109 (IAG42_19980), as in step 1 of module M00846.
3) (S)-4-Amino-5-oxopentanoate <=> 5-Aminolevulinate. Reaction R02272 (IAG42_07210, hemL), as in step 2 of module M00846.
4) 5-Aminolevulinate <=> Porphobilinogen. Reaction R00036 (hemB), as in step 3 of module M00846.
5) Porphobilinogen <=> Hydroxymethylbilane. Reaction R00084 (hemC), as in step 4 of module M00846.
6) Hydroxymethylbilane <=> Uroporphyrinogen III. Reaction R03165 (IAG42_21615, IAG42_19990), as in step 5 of module M00846.
7) Uroporphyrinogen III <=> Coproporphyrinogen III. Uroporphyrinogen III <=> Coproporphyrinogen III + 4 CO2 (R03197, EC 4.1.1.37). Catalysed by uroporphyrinogen decarboxylase: hemE (IAG42_08030).
8) Coproporphyrinogen III <=> Protoporphyrinogen IX. Reaction R03220 or R06895. No gene is listed for this step.
9) Protoporphyrinogen IX <=> Protoporphyrin. Protoporphyrinogen IX + 3 Oxygen <=> Protoporphyrin + 3 Hydrogen peroxide (R03222, EC 1.3.3.4). Catalysed by protoporphyrinogen/coproporphyrinogen III oxidase: hemG (IAG42_08015). Alternatively: Protoporphyrinogen IX + 3 Quinone <=> Protoporphyrin + 3 Hydroquinone (R09489, EC 1.3.5.3). Catalysed by menaquinone-dependent protoporphyrinogen oxidase: IAG42_00965.
10) Protoporphyrin <=> Heme. Protoporphyrin + Fe2+ <=> Heme + 2 H+ (R00310, EC 4.98.1.1). Catalysed by protoporphyrin/coproporphyrin ferrochelatase: IAG42_08445.

[Lysine biosynthesis, DAP aminotransferase pathway, aspartate => lysine (module M00527, partly present)]
1) L-Aspartate <=> 4-Phospho-L-aspartate. Reaction R00480 (IAG42_18950, IAG42_37080), as in step 1 of module M00018.
2) 4-Phospho-L-aspartate <=> L-Aspartate 4-semialdehyde. Reaction R02291 (IAG42_18955, IAG42_23440, IAG42_37085), as in step 2 of module M00018.
3) L-Aspartate 4-semialdehyde <=> (2S,4S)-4-Hydroxy-2,3,4,5-tetrahydrodipicolinate. L-Aspartate 4-semialdehyde + Pyruvate <=> (2S,4S)-4-Hydroxy-2,3,4,5-tetrahydrodipicolinate + H2O (R10147, EC 4.3.3.7). Catalysed by 4-hydroxy-tetrahydrodipicolinate synthase: IAG42_01305, dapA (IAG42_08990), dapA (IAG42_27375).
4) (2S,4S)-4-Hydroxy-2,3,4,5-tetrahydrodipicolinate <=> 2,3,4,5-Tetrahydrodipicolinate. 2,3,4,5-Tetrahydrodipicolinate + NAD+ + H2O <=> (2S,4S)-4-Hydroxy-2,3,4,5-tetrahydrodipicolinate + NADH + H+ (R04198, EC 1.17.1.8). Catalysed by 4-hydroxy-tetrahydrodipicolinate reductase: IAG42_09010. Alternatively: 2,3,4,5-Tetrahydrodipicolinate + NADP+ + H2O <=> (2S,4S)-4-Hydroxy-2,3,4,5-tetrahydrodipicolinate + NADPH + H+ (R04199, EC 1.17.1.8). Catalysed by 4-hydroxy-tetrahydrodipicolinate reductase: IAG42_09010.
5) 2,3,4,5-Tetrahydrodipicolinate <=> LL-2,6-Diaminoheptanedioate. Reaction R07613. No gene is listed for this step.
6) LL-2,6-Diaminoheptanedioate <=> meso-2,6-Diaminoheptanedioate (R02735, EC 5.1.1.7). Catalysed by diaminopimelate epimerase: IAG42_08755.
7) meso-2,6-Diaminoheptanedioate <=> L-Lysine. meso-2,6-Diaminoheptanedioate <=> L-Lysine + CO2 (R00451, EC 4.1.1.20). Catalysed by diaminopimelate decarboxylase: lysA (IAG42_11145), IAG42_21010.

[Shikimate pathway, phosphoenolpyruvate + erythrose-4P => chorismate (module M00022, partly present)]
1) Phosphoenolpyruvate + D-Erythrose 4-phosphate <=> 2-Dehydro-3-deoxy-D-arabino-heptonate 7-phosphate. Phosphoenolpyruvate + D-Erythrose 4-phosphate + H2O <=> 2-Dehydro-3-deoxy-D-arabino-heptonate 7-phosphate + Orthophosphate (R01826, EC 2.5.1.54). Catalysed by 3-deoxy-7-phosphoheptulonate synthase: IAG42_26035.
2) 2-Dehydro-3-deoxy-D-arabino-heptonate 7-phosphate <=> 3-Dehydroquinate. 2-Dehydro-3-deoxy-D-arabino-heptonate 7-phosphate <=> 3-Dehydroquinate + Orthophosphate (R03083, EC 4.2.3.4). Catalysed by 3-dehydroquinate synthase: IAG42_29655.
3) 3-Dehydroquinate <=> 3-Dehydroshikimate. 3-Dehydroquinate <=> 3-Dehydroshikimate + H2O (R03084, EC 4.2.1.10). Catalysed by 3-dehydroquinate dehydratase II: aroQ (IAG42_27105).
4) 3-Dehydroshikimate <=> Shikimate. Reaction R02413. No gene is listed for this step.
5) Shikimate <=> Shikimate 3-phosphate. ATP + Shikimate <=> ADP + Shikimate 3-phosphate (R02412, EC 2.7.1.71). Catalysed by shikimate kinase: IAG42_29650.
6) Shikimate 3-phosphate <=> 5-O-(1-Carboxyvinyl)-3-phosphoshikimate. Phosphoenolpyruvate + Shikimate 3-phosphate <=> Orthophosphate + 5-O-(1-Carboxyvinyl)-3-phosphoshikimate (R03460, EC 2.5.1.19). Catalysed by 3-phosphoshikimate 1-carboxyvinyltransferase: aroA (IAG42_11690).
7) 5-O-(1-Carboxyvinyl)-3-phosphoshikimate <=> Chorismate. 5-O-(1-Carboxyvinyl)-3-phosphoshikimate <=> Chorismate + Orthophosphate (R01714, EC 4.2.3.5). Catalysed by chorismate synthase: aroC (IAG42_29645).

[Tryptophan biosynthesis, chorismate => tryptophan (module M00023, partly present)]
1) Chorismate <=> Anthranilate. Chorismate + Ammonia <=> Anthranilate + Pyruvate + H2O (R00985, EC 4.1.3.27). Catalysed by anthranilate synthase component I: IAG42_26430. Alternatively: Chorismate + L-Glutamine <=> Anthranilate + Pyruvate + L-Glutamate (R00986, EC 4.1.3.27). Catalysed by anthranilate synthase component I: IAG42_26430.
2) Anthranilate <=> N-(5-Phospho-D-ribosyl)anthranilate. N-(5-Phospho-D-ribosyl)anthranilate + Diphosphate <=> Anthranilate + 5-Phospho-alpha-D-ribose 1-diphosphate (R01073, EC 2.4.2.18). Catalysed by anthranilate phosphoribosyltransferase: trpD (IAG42_25905), IAG42_36770.
3) N-(5-Phospho-D-ribosyl)anthranilate <=> 1-(2-Carboxyphenylamino)-1-deoxy-D-ribulose 5-phosphate (R03509, EC 5.3.1.24). Catalysed by phosphoribosylanthranilate isomerase: IAG42_36795; phosphoribosyl isomerase A: priA.
4) 1-(2-Carboxyphenylamino)-1-deoxy-D-ribulose 5-phosphate <=> Indoleglycerol phosphate. 1-(2-Carboxyphenylamino)-1-deoxy-D-ribulose 5-phosphate <=> Indoleglycerol phosphate + CO2 + H2O (R03508, EC 4.1.1.48). Catalysed by indole-3-glycerol phosphate synthase: trpC (IAG42_26450), IAG42_36800.
5) Indoleglycerol phosphate <=> L-Tryptophan. L-Serine + Indoleglycerol phosphate <=> L-Tryptophan + D-Glyceraldehyde 3-phosphate + H2O (R02722, EC 4.2.1.20). Catalysed by tryptophan synthase alpha chain: IAG42_26460, trpA (IAG42_36775); tryptophan synthase beta chain: trpB (IAG42_26455).

[Riboflavin biosynthesis, plants and bacteria, GTP => riboflavin/FMN/FAD (module M00125, partly present)]
1) GTP <=> 2,5-Diamino-6-(5-phospho-D-ribosylamino)pyrimidin-4(3H)-one. GTP + 4 H2O <=> Formate + 2,5-Diamino-6-(5-phospho-D-ribosylamino)pyrimidin-4(3H)-one + 2 Orthophosphate (R00425, EC 3.5.4.25). Catalysed by 3,4-dihydroxy 2-butanone 4-phosphate synthase / GTP cyclohydrolase II: IAG42_29875.
2) 2,5-Diamino-6-(5-phospho-D-ribosylamino)pyrimidin-4(3H)-one <=> 5-Amino-6-(5'-phosphoribosylamino)uracil. Reaction R03459. No gene is listed for this step.
3) 5-Amino-6-(5'-phosphoribosylamino)uracil <=> 5-Amino-6-(5'-phospho-D-ribitylamino)uracil. Reaction R03458. No gene is listed for this step.
4) 5-Amino-6-(5'-phospho-D-ribitylamino)uracil <=> 5-Amino-6-(1-D-ribitylamino)uracil. Reaction R07280. No gene is listed for this step.
5) New starting compound: D-Ribulose 5-phosphate <=> L-3,4-Dihydroxybutan-2-one 4-phosphate. D-Ribulose 5-phosphate <=> L-3,4-Dihydroxybutan-2-one 4-phosphate + Formate (R07281, EC 4.1.99.12). Catalysed by 3,4-dihydroxy 2-butanone 4-phosphate synthase / GTP cyclohydrolase II: IAG42_29875.
6) 5-Amino-6-(1-D-ribitylamino)uracil + L-3,4-Dihydroxybutan-2-one 4-phosphate <=> 6,7-Dimethyl-8-(D-ribityl)lumazine. 5-Amino-6-(1-D-ribitylamino)uracil + L-3,4-Dihydroxybutan-2-one 4-phosphate <=> 6,7-Dimethyl-8-(D-ribityl)lumazine + 2 H2O + Orthophosphate (R04457, EC 2.5.1.78). Catalysed by 6,7-dimethyl-8-ribityllumazine synthase: IAG42_29880.
7) 6,7-Dimethyl-8-(D-ribityl)lumazine <=> Riboflavin. 2 6,7-Dimethyl-8-(D-ribityl)lumazine <=> Riboflavin + 5-Amino-6-(1-D-ribitylamino)uracil (R00066, EC 2.5.1.9). Catalysed by riboflavin synthase: IAG42_29865.
8) Riboflavin <=> FMN. ATP + Riboflavin <=> ADP + FMN (R00549, EC 2.7.1.26). Catalysed by riboflavin kinase / FMN adenylyltransferase: IAG42_09210.
9) FMN <=> FAD. ATP + FMN <=> Diphosphate + FAD (R00161, EC 2.7.7.2). Catalysed by riboflavin kinase / FMN adenylyltransferase: IAG42_09210.

[Glyoxylate cycle (module M00012, partly present)]
1) Acetyl-CoA + Oxaloacetate <=> Citrate. Citrate + CoA <=> Acetyl-CoA + H2O + Oxaloacetate (R00351, EC 2.3.3.1). Catalysed by citrate synthase: IAG42_08545, IAG42_08550, IAG42_15410, IAG42_22985.
2) Citrate <=> cis-Aconitate. Citrate <=> cis-Aconitate + H2O (R01325, EC 4.2.1.3). Catalysed by aconitate hydratase: acnA (IAG42_08140).
3) cis-Aconitate <=> Isocitrate. Isocitrate <=> cis-Aconitate + H2O (R01900, EC 4.2.1.3). Catalysed by aconitate hydratase: acnA.
4) Isocitrate <=> Glyoxylate. Reaction R00479. No gene is listed for this step.
5) Acetyl-CoA + Glyoxylate <=> (S)-Malate. (S)-Malate + CoA <=> Acetyl-CoA + H2O + Glyoxylate (R00472, EC 2.3.3.9). Catalysed by malate synthase: IAG42_06870.
6) (S)-Malate <=> Oxaloacetate. (S)-Malate + NAD+ <=> Oxaloacetate + NADH + H+ (R00342, EC 1.1.1.37). Catalysed by malate dehydrogenase: IAG42_13630.

[Trehalose biosynthesis, D-glucose-1P => trehalose (module M00565, partly present)]
1) D-Glucose 1-phosphate <=> ADP-glucose. ATP + D-Glucose 1-phosphate <=> Diphosphate + ADP-glucose (R00948, EC 2.7.7.27). Catalysed by glucose-1-phosphate adenylyltransferase: glgC (IAG42_04460).
2) ADP-glucose <=> Amylose. Reaction R02421. No gene is listed for this step.
3) Amylose <=> Starch (R02110, EC 2.4.1.18). Catalysed by 1,4-alpha-glucan branching enzyme: glgB (IAG42_03335), glgB (IAG42_10680).
4) Starch <=> Maltodextrin. Starch + n H2O <=> (n+1) Maltodextrin (R11261, EC 3.2.1.68). Catalysed by isoamylase: glgX (IAG42_03305), glgX (IAG42_10580).
5) Maltodextrin <=> 1-alpha-D-[(1->4)-alpha-D-Glucosyl](n-1)-alpha-D-glucopyranoside (R01824, EC 5.4.99.15). Catalysed by (1->4)-alpha-D-glucan 1-alpha-D-glucosylmutase: treY (IAG42_07840).
6) 1-alpha-D-[(1->4)-alpha-D-Glucosyl](n-1)-alpha-D-glucopyranoside <=> alpha,alpha-Trehalose. 1-alpha-D-[(1->4)-alpha-D-Glucosyl](n-1)-alpha-D-glucopyranoside + H2O <=> alpha,alpha-Trehalose + Maltodextrin (R11256, EC 3.2.1.141). Catalysed by maltooligosyltrehalose trehalohydrolase: treZ (IAG42_07875).

[Phenylalanine biosynthesis, chorismate => phenylpyruvate => phenylalanine (module M00024, partly present)]
1) Chorismate <=> Prephenate (R01715, EC 5.4.99.5). Catalysed by chorismate mutase: IAG42_26750; chorismate mutase: IAG42_07910; chorismate mutase: aroH (IAG42_28060).
2) Prephenate <=> Phenylpyruvate. Prephenate <=> Phenylpyruvate + H2O + CO2 (R01373, EC 4.2.1.51, 4.2.1.91). Catalysed by cyclohexadienyl dehydratase: IAG42_34655; prephenate dehydratase: pheA (IAG42_17420), IAG42_33450.
3) Phenylpyruvate <=> L-Phenylalanine. L-Phenylalanine + 2-Oxoglutarate <=> Phenylpyruvate + L-Glutamate (R00694, EC 2.6.1.1, 2.6.1.9). Catalysed by aspartate aminotransferase: IAG42_14415; histidinol-phosphate aminotransferase: hisC, IAG42_26375, IAG42_27525.
